One subsystem of Lactobacillus rhamnosus CASL (Tjmoutinho/Lactobacillus), a genome-scale metabolic model of Lacticaseibacillus rhamnosus CASL: 4 reactions and 3 genes.
The model file names no subsystems; reactions are grouped by the subsystem or pathway that their identifiers have in BiGG, VMH, KEGG or MetaCyc, so a group may be only a fragment of its pathway.

- H2O + LacCer <=> Galactose + Glucocerebroside in the cytosol. beta-D-Galactosyl-1,4-beta-D-glucosylceramide galactohydrolase (EC 3.2.1.23), encoded by 1078018_._5_._peg_._657.
- H2O + LacCer <=> beta D-Galactose + Glucocerebroside in the cytosol. beta-D-Galactosyl-1,4-beta-D-glucosylceramide galactohydrolase (EC 3.2.1.23), encoded by 1078018_._5_._peg_._657.
- H2O + Sphingomyelin <=> H+ + Ceramide + Phosphocholine in the cytosol. Sphingomyelin cholinephosphohydrolase (EC 3.1.4.12), encoded by 1078018_._5_._peg_._353.
- Neu5Ac + Cerebroside <=> H2O + GM4 in the cytosol. Acylneuraminyl hydrolase (EC 3.2.1.18), encoded by 1078018_._5_._peg_._2467.

Subsystem: Sphingolipid metabolism